Pentose phosphate pathway in Streptococcus mutans OMZ175
Subsystem of 857099.9 (emmamglass/PATHGENN), a genome-scale metabolic model of Streptococcus mutans OMZ175. It holds 13 reactions and 19 genes.
The model file names no subsystems; reactions are grouped by the subsystem or pathway that their identifiers have in BiGG, VMH, KEGG or MetaCyc, so a group may be only a fragment of its pathway.
The model names genes by KEGG entries, such as caer:CSV91_07250. These are probably homologs, not this organism's own genes.

1. ATP:(R)-glycerate 2-phosphotransferase, EC 2.7.1.-, 2.7.1.165, 2.7.1.31
   Glycerate + ATP <=> ADP + H+ + 2-Phospho-D-glycerate  (cytosol)
   Genes: caer:CSV91_07250 or smut:SMUGS5_05575

2. Ribokinase, EC 2.7.1.15
   D-Ribose + ATP <=> ADP + H+ + ribose-5-phosphate  (cytosol)
   Genes: sera:Ser39006_000710 or mbj:KQ51_01759 or prot:BTA34_07815

3. 5-phosphoribose pyrophosphorylase, EC 2.7.6.1
   ribose-5-phosphate + ATP <=> AMP + H+ + PRPP  (cytosol)
   Genes: smu:SMU_23 or smu:SMU_1050

4. 5-phosphoribose isomerase, EC 5.3.1.6
   ribose-5-phosphate <=> D-Ribulose5-phosphate  (cytosol)
   Genes: sde:Sde_0612 or smu:SMU_1234

5. Phosphogluconate Dehydrogenase (Decarboxylating), EC 1.1.1.351, 1.1.1.44
   6-Phospho-D-gluconate + NADP <=> D-Ribulose5-phosphate + NADPH + CO2  (cytosol)
   Genes: snu:SPNA45_01674

6. Erythrose-4-Phosphate Epimerase, EC 5.1.3.1
   D-Ribulose5-phosphate <=> D-Xylulose5-phosphate  (cytosol)
   Genes: smc:SmuNN2025_1598

7. Transketolase, EC 2.2.1.1
   D-Xylulose5-phosphate + alpha-D-Ribose 5-phosphate <=> Sedoheptulose7-phosphate + Glyceraldehyde3-phosphate  (cytosol)
   Genes: smc:SmuNN2025_1676 or apv:Apar_0129

8. D-Fructose 6-phosphate:D-glyceraldehyde-3-phosphate glycolaldehyde transferase, EC 2.2.1.1
   D-Xylulose5-phosphate + D-Erythrose4-phosphate <=> Glyceraldehyde3-phosphate + 6-O-phosphonato-beta-D-fructofuranose  (cytosol)
   Genes: smc:SmuNN2025_1676 or apv:Apar_0129

9. 2-Deoxy-D-Ribose-5-Phosphate Acetaldehyde-Lyase (D-Glyceraldehyde-3-Phosphate-Forming), EC 4.1.2.4
   deoxyribose-5-phosphate <=> Acetaldehyde + Glyceraldehyde3-phosphate  (cytosol)
   Genes: smu:SMU_1123

10. Transaldolase, EC 2.2.1.2
   Glyceraldehyde3-phosphate + Sedoheptulose7-phosphate <=> D-fructose-6-phosphate + D-Erythrose4-phosphate  (cytosol)
   Genes: scp:HMPREF0833_11717 or sub:SUB0161

11. Phosphoglucomutase, EC 5.4.2.2, 5.4.2.7
   Ribose 1-phosphate <=> alpha-D-Ribose 5-phosphate  (cytosol)
   Genes: smu:SMU_1077 or smu:SMU_1233 or salx:SALLE_v1c03860

12. 2-Deoxy-D-ribose 1-phosphate 1,5-phosphomutase, EC 5.4.2.7
   deoxyribose-1-phosphate <=> deoxyribose-5-phosphate  (cytosol)
   Genes: smu:SMU_1233

13. Deoxyribokinase, EC 2.7.1.15
   deoxyribose-5-phosphate + ADP + H+ <=> Thyminose + ATP  (cytosol)
   Genes: sera:Ser39006_000710 or mbj:KQ51_01759 or prot:BTA34_07815